One subsystem of Gut microbiome atlas model msp_1808, a genome-scale metabolic model of Prevotella veroralis (metagenomic species pangenome msp_1808): 5 reactions.
The model file names no subsystems; reactions are grouped by the subsystem or pathway that their identifiers have in BiGG, VMH, KEGG or MetaCyc, so a group may be only a fragment of its pathway.

reaction | equation | compartment | EC | gene rule | PMID
Pyruvate:carbon-dioxide ligase (ADP-forming) | ATP + Pyruvate + H2CO3 <-> ADP + Phosphate + Oxaloacetate + H+ | cytosol | 6.4.1.1 | - | -
Succinate:CoA ligase (ADP-forming) | ATP + CoA + Succinate <-> ADP + Phosphate + Succinyl-CoA | cytosol | 6.2.1.4, 6.2.1.5 | - | -
(S)-Malate hydro-lyase | L-Malate <-> H2O + Fumarate | cytosol | 4.2.1.2 | - | -
Succinate:ubiquinone oxidoreductase | Succinate + Q <-> Fumarate + QH2 | cytosol | 1.3.5.1 | - | -
2-oxoglutarate:ferredoxin oxidoreductase (decarboxylating) | CoA + 2-Oxoglutarate + 2 Oxidizedferredoxin -> CO2 + 2 H+ + Succinyl-CoA + 2 Reducedferredoxin | cytosol | 1.2.7.3 | - | -

Subsystem: Citrate cycle (TCA cycle)